One subsystem of ArabidopsisCoreModel (emilpaulitz/PCM), a genome-scale metabolic model of Arabidopsis thaliana: 4 reactions and 11 genes.

1. Ser O-acetyltransferase, EC 2.3.1.30
   Acetyl-Coenzyme A + L-Serine => CoA + O-Acetyl-L-serine  (cytosol)
   Genes: SERAT2;1 or ATSERAT3;1 or SERAT2;2 or SERAT3;2 or SERAT1;1

2. Cys synthase, EC 2.5.1.47
   O-Acetyl-L-serine + Hydrogen sulfide => H+ + L-Cysteine + Acetate  (cytosol)
   Genes: OASA1 or OASA2

3. Ser O-acetyltransferase, EC 2.3.1.30
   Acetyl-Coenzyme A + L-Serine => CoA + O-Acetyl-L-serine  (mitochondrion)
   Genes: SERAT2;1 or SERAT2;2

4. Cys synthase, EC 2.5.1.47
   O-Acetyl-L-serine + Hydrogen sulfide => H+ + L-Cysteine + Acetate  (mitochondrion)
   Genes: CYSC1 or CS26 or OASB or CYSD2

Subsystem: cysteine synthesis